100886.328 (emmamglass/ProbioticsAndWomensHealth): Terpenoid backbone biosynthesis
Organism: Catenibacterium mitsuokai
11 reactions and 9 genes.
The model file names no subsystems; reactions are grouped by the subsystem or pathway that their identifiers have in BiGG, VMH, KEGG or MetaCyc, so a group may be only a fragment of its pathway.
Identifiers like ebm:SG0102_25210 are KEGG genes, often of other species, which seem to stand in for this genome's matching genes.

reaction | equation | compartment | EC | gene rule | PMID
(E)-4-hydroxy-3-methylbut-2-en-1-yl-diphosphate:oxidized ferredoxin | 2-C-methyl-D-erythritol2-4-cyclodiphosphate + 2 H+ + 2 Reducedferredoxin <-> H2O + 1-Hydroxy-2-methyl-2-butenyl 4-diphosphate + 2 Oxidizedferredoxin | cytosol | 1.17.7.1 | ebm:SG0102_25210 | -
(E)-4-hydroxy-3-methylbut-2-en-1-yl diphosphate reductase | 1-Hydroxy-2-methyl-2-butenyl 4-diphosphate + NADH + H+ -> DMAPP + H2O + NAD | cytosol | 1.17.1.2 | piv:NCTC13079_00754 or ebm:SG0102_25290 | -
(2E,6E)-farnesyl diphosphate synthetase | Isopentenyldiphosphate + DMAPP -> PPi + H+ + Geranyldiphosphate | cytosol | 2.5.1.1 | ebm:SG0102_15610 | -
(2E,6E)-farnesyl diphosphate synthase | Geranyldiphosphate + Isopentenyldiphosphate -> PPi + H+ + Farnesyldiphosphate | cytosol | 2.5.1.10 | ebm:SG0102_15610 | -
Heppp Synthase | Farnesyldiphosphate + 4 Isopentenyldiphosphate -> all-trans-Heptaprenyl diphosphate + 4 PPi + 4 H+ | cytosol | 2.5.1.30 | erm:EYR00_02835 | -
Trans,Trans-Farnesyl-Diphosphate:Isopentenyl-Diphosphate Farnesyltranstransferase | Isopentenyldiphosphate + Farnesyldiphosphate -> Geranylgeranyl diphosphate + PPi + H+ | cytosol | 2.5.1.29 | ebm:SG0102_15610 | -
(E)-4-hydroxy-3-methylbut-2-en-1-yl diphosphate reductase | NADPH + H+ + 1-Hydroxy-2-methyl-2-butenyl 4-diphosphate -> H2O + NADP + Isopentenyldiphosphate | cytosol | 1.17.1.2 | piv:NCTC13079_00754 or ebm:SG0102_25290 | -
Di-Trans,Poly-Cis-Decaprenyl-Diphosphate:Isopentenyl-Diphosphate | 7 Isopentenyldiphosphate + trans,trans,cis-Geranylgeranyl diphosphate -> Bactoprenyl diphosphate + 7 PPi + 7 H+ | cytosol | 2.5.1.31 | erm:EYR00_07370 | -
Cdp-Me Kinase | 4--cytidine5-diphospho-2-C-methyl-D-erythritol + ATP <-> 2-phospho-4--cytidine5-diphospho-2-C-methyl-D-erythritol + ADP + H+ | cytosol | 2.7.1.148 | ebm:SG0102_02270 | -
1-Deoxy-D-xylulose-5-phosphate isomeroreductase | 2-C-methyl-D-erythritol4-phosphate + NADP <-> NADPH + H+ + 1-deoxy-D-xylulose5-phosphate | cytosol | 1.1.1.267 | ebm:SG0102_16040 | -
2-C-methyl-D-erythritol 2,4-cyclodiphosphate synthase | CMP + 2-C-methyl-D-erythritol2-4-cyclodiphosphate -> 2-phospho-4--cytidine5-diphospho-2-C-methyl-D-erythritol | cytosol | 4.6.1.12 | ebm:SG0102_01620 | -